Alanine and aspartate metabolism in Bacillus wiedmannii BAG5X2 1
Subsystem of AGORA2 Bacillus wiedmannii BAG5X2 1, a genome-scale metabolic model of Bacillus wiedmannii BAG5X2 1, version 2.01. It holds 11 reactions and 28 genes.

1. L-alanine dehydrogenase, EC 1.4.1.1
   L-alanine + Water + Nicotinamide adenine dinucleotide → proton + Nicotinamide adenine dinucleotide - reduced + Ammonium + Pyruvate  (cytosol)
   Genes: 1053191.3.273.peg or 1053191.3.4602.peg

2. Alanine Racemase, EC 5.1.1.1
   L-alanine ⇌ D-alanine  (cytosol)
   Genes: 1053191.3.3152.peg or 1053191.3.5698.peg
   Rhea 20252; KEGG R00401; MetaNetX MNXR95693

3. D-alanine--D-alanine ligase (EC 6.3.2.4)
   2 D-alanine + ATP → ADP + D-Alanyl-D-alanine + proton + hydrogenphosphate  (cytosol)
   MetaNetX MNXR614

4. D-Amino acid dehydrogenase, EC 1.4.99.1
   D-alanine + Flavin adenine dinucleotide oxidized + Water → Flavin adenine dinucleotide reduced + Ammonium + Pyruvate  (cytosol)
   Genes: Bacillus_wiedmannii_BAG5X2_1__.RAST.CDS.2447
   MetaNetX MNXR82105

5. Argininosuccinate Lyase, EC 4.3.2.1
   N(omega)-(L-Arginino)succinate ⇌ L-arginine + Fumarate  (cytosol)
   Genes: 1053191.3.1504_26.peg or 1053191.3.267_26.peg or 1053191.3.4843_25.peg
   Rhea 24023; KEGG R01086; MetaNetX MNXR95948

6. Argininosuccinate Synthase, EC 6.3.4.5
   L-aspartate + ATP + L-citrulline → AMP + N(omega)-(L-Arginino)succinate + proton + Diphosphate  (cytosol)
   Genes: 1053191.3.266_23.peg
   Rhea 10935; KEGG R01954; MetaNetX MNXR95949

7. Asparagine Synthase (Glutamine-Hydrolysing), EC 6.3.5.4
   L-aspartate + ATP + L-glutamine + Water → AMP + L-asparagine + L-glutamate + proton + Diphosphate  (cytosol)
   Genes: 1053191.3.1350_11.peg or 1053191.3.2905_11.peg or 1053191.3.3490_11.peg or 1053191.3.4029_11.peg
   Rhea 12231; KEGG R00578; MetaNetX MNXR96059

8. L-Asparagine Amidohydrolase / Cyanoamino Acid Metabolism / Nitrogen Metabolism Ec:3.5.1.1 Ec:3.5.1.38
   L-asparagine + Water → L-aspartate + Ammonium  (cytosol)
   Genes: 1053191.3.3696_15.peg
   MetaNetX MNXR81754

9. asparagine synthetase, EC 6.3.1.1
   L-aspartate + ATP + Ammonium → AMP + L-asparagine + proton + Diphosphate  (cytosol)
   Genes: 1053191.3.3439.peg
   MetaNetX MNXR81756

10. L-aspartase, EC 4.3.1.1
   L-aspartate → Fumarate + Ammonium  (cytosol)
   Genes: Bacillus_wiedmannii_BAG5X2_1__.RAST.CDS.3518 or Bacillus_wiedmannii_BAG5X2_1__.RAST.CDS.4665
   Rhea 16604; KEGG R00490; MetaNetX MNXR96099

11. Aspartate Transaminase, EC 2.6.1.1
   2-Oxoglutarate + L-aspartate ⇌ L-glutamate + Oxaloacetate  (cytosol)
   Genes: 1053191.3.1213.peg or 1053191.3.2047.peg or 1053191.3.2378.peg or 1053191.3.2446.peg or 1053191.3.2498.peg or 1053191.3.2530.peg or 1053191.3.3233.peg or 1053191.3.3646.peg or 1053191.3.4848.peg or 1053191.3.5497.peg or 1053191.3.5502.peg
   Rhea 21827; KEGG R00355; MetaNetX MNXR96079

Genes: 1053191.3.273.peg, 1053191.3.4602.peg, 1053191.3.3152.peg, 1053191.3.5698.peg, 1053191.3.1504_26.peg, 1053191.3.267_26.peg, 1053191.3.4843_25.peg, 1053191.3.266_23.peg, 1053191.3.1350_11.peg, 1053191.3.2905_11.peg, 1053191.3.3490_11.peg, 1053191.3.4029_11.peg, 1053191.3.3439.peg, Bacillus_wiedmannii_BAG5X2_1__.RAST.CDS.3518, Bacillus_wiedmannii_BAG5X2_1__.RAST.CDS.4665, 1053191.3.1213.peg, 1053191.3.2047.peg, 1053191.3.2378.peg, 1053191.3.2446.peg, 1053191.3.2498.peg, 1053191.3.2530.peg, 1053191.3.3233.peg, 1053191.3.3646.peg, 1053191.3.4848.peg, 1053191.3.5497.peg, 1053191.3.5502.peg, Bacillus_wiedmannii_BAG5X2_1__.RAST.CDS.2447, 1053191.3.3696_15.peg